One subsystem of EMBL GEMs Parabacteroides goldsteinii DSM 19448 WAL 12034, a genome-scale metabolic model of Parabacteroides goldsteinii DSM 19448 WAL 12034: 7 reactions and 5 genes.
The model file names no subsystems; reactions are grouped by the subsystem or pathway that their identifiers have in BiGG, VMH, KEGG or MetaCyc, so a group may be only a fragment of its pathway.

- L-Alanine + H2O + NAD+ → H+ + NADH + Ammonium + Pyruvate in the cytosol. L-alanine dehydrogenase (EC 1.4.1.1), encoded by WP_046145010.1.
- L-Aspartate 4-semialdehyde + H+ + NADPH + Putrescine → H2O + NADP+ + Carboxyspermidine in the cytosol. Carboxyspermidine dehydrogenase (EC 1.5.1.43), encoded by K6V26_RS13595.
- H+ + Carboxyspermidine → CO2 + Spermidine in the cytosol. Carboxynorspermidine decarboxylase (EC 4.1.1.96), encoded by WP_046147061.1.
- LL-2,6-Diaminoheptanedioate + 2-Oxoglutarate → L-Glutamate + H+ + H2O + 2,3,4,5-Tetrahydrodipicolinate in the cytosol. LL-diaminopimelate aminotransferase (EC 2.6.1.83), encoded by WP_010802630.1.
- ATP + CoA + 4-Hydroxyphenylacetate → AMP + Diphosphate + 4 Hydroxyphenylacetyl CoA C29H42N7O18P3S in the cytosol. Phenylacetate-CoA ligase (hydroxyphenylacetate) (EC 6.2.1.-), encoded by WP_010802745.1.
- ATP + CoA + Indole 3 acetate → AMP + Diphosphate + S-2-(indol-3-yl)acetyl-CoA in the cytosol. Phenylacetate-CoA ligase (indoleacetate), encoded by WP_010802745.1.
- Glyceraldehyde 3-phosphate + L-Glutamine + Alpha-D-Ribose 5-phosphate → L-Glutamate + H+ + 3 H2O + Phosphate + Pyridoxal 5'-phosphate in the cytosol. Pyridoxal-5-phosphate synthase, no gene assigned.

Subsystem: Amino Acid Metabolism